One subsystem of SRR9220396.asm1 (Gibbons-Lab/2021_microbiome_course_data), a genome-scale metabolic model of an organism or community that the file does not name: 15 reactions and 12 genes.
The model file names no subsystems; reactions are grouped by the subsystem or pathway that their identifiers have in BiGG, VMH, KEGG or MetaCyc, so a group may be only a fragment of its pathway.

reaction | equation | compartment | EC | gene rule | PMID
AAAN | Acetaldehyde + Acetyl-CoA + H+ + NADH <=> S-acetoin + CoA + NAD+ | cytosol | - | k141_192_55 and k141_192_56 and k141_25_16 | -
Alcohol dehydrogenase (butanol) NADP depnedent | Butanol + NADP+ => Butanal + H+ + NADPH | cytosol | 1.1.1.-, 1.1.1.1, 1.1.1.188, 1.1.1.2, 1.1.1.21 | k141_111_11 | -
Butanol synthase | Butanal + H+ + NADH <=> 1-Butanol + NAD+ | cytosol | 1.1.1.- | k141_111_11 or k141_193_8 or k141_28_30 or k141_8_49 | -
Butanol synthase (NADPH) | Butanal + H+ + NADPH => 1-Butanol + NADP+ | cytosol | 1.1.1.-, 1.1.1.1, 1.1.1.188, 1.1.1.2, 1.1.1.21 | k141_111_11 | -
3-HYDROXYBUTYRATE-DEHYDROGENASE-RXN | (R)-3-Hydroxybutanoate + NAD+ <=> Acetoacetate + H+ + NADH | cytosol | 1.1.1.30 | k141_109_15 | -
BNOCA | Butanoyl-CoA + H+ + NADPH => Butanal + CoA + NADP+ | cytosol | - | k141_111_11 | -
Butyryl-coA reductase (NADH) | Butanoyl-CoA + H+ + NADH => Butanal + CoA + NAD+ | cytosol | 1.2.1.10, 1.2.1.57, 1.2.1.87 | k141_111_11 | -
R R  butanediol dehydrogenase | R R 2 3 Butanediol + NAD+ <=> R Acetoin + H+ + NADH | cytosol | 1.1.1.4 | k141_47_69 | -
Acetoin dehydrogenase | R Acetoin + NAD+ => Diacetyl + H+ + NADH | cytosol | 1.1.1.303 | k141_109_15 | -
ACTD_1 | Diacetyl + NADH + H+ => R Acetoin + NAD+ | cytosol | - | k141_108_43 | -
Acetoin dehydrogenase | R Acetoin + NADP+ => Diacetyl + H+ + NADPH | cytosol | - | k141_109_15 | -
SAOR | Diacetyl + NADH + H+ => S-acetoin + NAD+ | cytosol | - | k141_108_43 | -
Butyrate kinase | ATP + Butyrate (n-C4:0) <=> ADP + Butanoyl phosphate | cytosol | 2.7.2.7 | - | -
Phosphate butyryltransferase | Butanoyl-CoA + Phosphate <=> Butanoyl phosphate + CoA | cytosol | 2.3.1.19 | k141_137_7 | -
HCO3 equilibration reaction | CO2 + H2O <=> H+ + Bicarbonate | cytosol | 4.2.1.1 | k141_140_17 (can also be spontaneous) | -

Genes: k141_192_55, k141_192_56, k141_25_16, k141_109_15, k141_108_43, k141_111_11, k141_47_69, k141_193_8, k141_28_30, k141_8_49, k141_140_17, k141_137_7

Subsystem: Butanoate metabolism